One subsystem of EMBL GEMs Acidobacterium ailaaui PMMR2, a genome-scale metabolic model of Acidobacterium ailaaui PMMR2: 4 reactions and 3 genes.
The model file names no subsystems; reactions are grouped by the subsystem or pathway that their identifiers have in BiGG, VMH, KEGG or MetaCyc, so a group may be only a fragment of its pathway.

reaction | equation | compartment | EC | gene rule | PMID
Nicotinate-mononucleotide adenylyltransferase | ATP + Deamino-NAD+ + L-Glutamine + H2O -> AMP + L-Glutamate + H+ + NAD+ + Diphosphate | cytosol | 6.3.5.1 | WP_026442090.1 or WP_026442959.1 | -
Purine nucleoside phosphorylase | Phosphate + N Ribosylnicotinamide C11H15N2O5 <-> H+ + Nicotinamide + Alpha-D-Ribose 1-phosphate | cytosol | 2.4.2.1 | WP_026441360.1 | -
Nucleotide phosphatase | H+ + Nicotinate + Alpha-D-Ribose 1-phosphate -> Phosphate + Nicotinate D-ribonucleoside | cytosol | 2.4.2.1 | WP_026441360.1 | -
Nicotinate D-ribonucleotide synthase (ATP) | ATP + Nicotinate D-ribonucleoside -> ADP + H+ + Nicotinate D-ribonucleotide | cytosol | 2.7.1.173 | - | -

Genes: WP_026442090.1, WP_026442959.1, WP_026441360.1

Subsystem: NAD Metabolism